One subsystem of gapfilled (petemeng/metagenomics-best-practices), a genome-scale metabolic model of an organism or community that the file does not name: 20 reactions and 8 genes.
The model file names no subsystems; reactions are grouped by the subsystem or pathway that their identifiers have in BiGG, VMH, KEGG or MetaCyc, so a group may be only a fragment of its pathway.

1. Adenosylhomocysteinase, EC 3.3.1.1
   S-Adenosyl-L-homocysteine + H2O <-> Adenosine + L-Homocysteine  (cytosol)
   Genes: SGB_008__k141_29638_4

2. Cystathionine beta synthase, EC 4.2.1.22
   L-Homocysteine + L-Serine -> L-Cystathionine + H2O  (cytosol)
   Genes: SGB_008__k141_4428_3

3. Cystathionine g lyase, EC 4.4.1.1
   L-Cystathionine + H2O -> 2-Oxobutanoate + L-Cysteine + Ammonium  (cytosol)
   Genes: SGB_008__k141_26712_1

4. Metb1 (rev), EC 2.5.1.48
   O Acetyl L homoserine + L-Cysteine <-> Acetate + L-Cystathionine + H+  (cytosol)
   Genes: SGB_008__k141_26712_1

5. Cystathionine b-lyase, EC 4.4.1.8
   L-Cystathionine + H2O -> L-Homocysteine + Ammonium + Pyruvate  (cytosol)
   Genes: SGB_008__k141_26712_1

6. Methionine synthase, EC 2.1.1.13
   5-Methyltetrahydrofolate + L-Homocysteine -> H+ + L-Methionine + 5,6,7,8-Tetrahydrofolate  (cytosol)
   Genes: SGB_008__k141_45504_1

7. Methionine adenosyltransferase, EC 2.5.1.6
   ATP + H2O + L-Methionine -> S-Adenosyl-L-methionine + Phosphate + Diphosphate  (cytosol)
   Genes: SGB_008__k141_30477_1

8. Methionine g lyase, EC 4.4.1.11
   H2O + L-Methionine -> 2-Oxobutanoate + Methanethiol + Ammonium  (cytosol)
   Genes: SGB_008__k141_26712_1

9. O acetylhomoserine  thiol  lyase, EC 2.5.1.49
   O Acetyl L homoserine + Methanethiol -> Acetate + H+ + L-Methionine  (cytosol)

10. Methionine oxidation (spontaneous)
   Hydrogen peroxide + L-Methionine -> H2O + L-Methionine Sulfoxide  (cytosol)
   Genes: none (spontaneous)

11. L-methionine-S-oxide reductase, EC 1.8.4.13, 1.8.4.14
   L-Methionine Sulfoxide + Reduced thioredoxin -> H2O + L-Methionine + Oxidized thioredoxin  (cytosol)
   Genes: SGB_008__k141_22878_4

12. Methionine oxidation 2 (spontaneous)
   Hydrogen peroxide + L-Methionine -> H2O + L-methionine-R-sulfoxide  (cytosol)
   Genes: none (spontaneous)

13. L-methionine-R-sulfoxide reductase, EC 1.8.4.14
   L-methionine-R-sulfoxide + Reduced thioredoxin -> H2O + L-Methionine + Oxidized thioredoxin  (cytosol)
   Genes: SGB_008__k141_22878_4

14. MS_1
   L-Homocysteine + 5 Methyltetrahydropteroyltri L glutamate C25H36N8O12 <-> Tetrahydropteroyltri L glutamate C24H34N8O12 + L-Methionine  (cytosol)

15. 5 methyltetrahydropteroyltriglutamate homocysteine S methyltransferase, EC 2.1.1.14
   L-Homocysteine + 5 Methyltetrahydropteroyltri L glutamate C25H36N8O12 -> Tetrahydropteroyltri L glutamate C24H34N8O12 + L-Methionine  (cytosol)
   Genes: SGB_008__k141_45504_1

16. O-succinylhomoserine lyase (H2S), EC 2.5.1.-, 2.5.1.48
   Hydrogen sulfide + O-Succinyl-L-homoserine <-> H+ + L-Homocysteine + Succinate  (cytosol)
   Genes: SGB_008__k141_26712_1

17. O-succinylhomoserine lyase (L-cysteine), EC 2.5.1.48
   L-Cysteine + O-Succinyl-L-homoserine -> L-Cystathionine + H+ + Succinate  (cytosol)
   Genes: SGB_008__k141_26712_1

18. Homoserine O trans acetylase, EC 2.3.1.31
   Acetyl-CoA + L-Homoserine -> O Acetyl L homoserine + CoA  (cytosol)
   Genes: SGB_008__k141_1138_4 or SGB_008__k141_21436_2

19. O acetylhomoserine  thiol  lyase, EC 2.5.1.49
   O Acetyl L homoserine + Hydrogen sulfide -> Acetate + H+ + L-Homocysteine  (cytosol)
   Genes: SGB_008__k141_26712_1

20. O succinylhomoserine lyase  elimination   reversible, EC 2.5.1.48, 4.2.99.9
   H2O + O-Succinyl-L-homoserine -> 2-Oxobutanoate + H+ + Ammonium + Succinate  (cytosol)
   Genes: SGB_008__k141_26712_1

Genes: SGB_008__k141_29638_4, SGB_008__k141_26712_1, SGB_008__k141_4428_3, SGB_008__k141_1138_4, SGB_008__k141_21436_2, SGB_008__k141_30477_1, SGB_008__k141_45504_1, SGB_008__k141_22878_4

Subsystem: Methionine Metabolism